698951.3 (emmamglass/Gardnerella_Pangenome): Primary bile acid biosynthesis
Organism: Gardnerella vaginalis 75712
4 reactions and 1 gene.
The model file names no subsystems; reactions are grouped by the subsystem or pathway that their identifiers have in BiGG, VMH, KEGG or MetaCyc, so a group may be only a fragment of its pathway.
Gene identifiers with a prefix, such as metg:HT051_02635, appear to be sequence matches in KEGG and can belong to other species.

1. Glycochenodeoxycholate amidohydrolase (rxn02795_c), EC 3.5.1.24
   Glycochenodeoxycholate + H2O <-> Chenodiol + Glycine  (cytosol)
   Genes: metg:HT051_02635

2. Glycocholate amidohydrolase (rxn04068_c), EC 3.5.1.24
   Glycocholate + H2O <-> Cholate + Glycine  (cytosol)
   Genes: metg:HT051_02635

3. Taurocholate amidohydrolase (rxn02015_c), EC 3.5.1.24
   Taurocholate + H2O <-> Taurine + Cholate  (cytosol)
   Genes: metg:HT051_02635

4. chenodeoxycholoyltaurine amidohydrolase (rxn02796_c), EC 3.5.1.24, 3.5.1.74
   Taurochenodeoxycholate + H2O <-> Taurine + Chenodiol  (cytosol)
   Genes: metg:HT051_02635